A KEGG organism pathway
Organism: Rhodococcus sp. ZPP (Prokaryotes > Bacteria > Actinomycetota > Rhodococcus)
The steps and any description are KEGG's general ones. This genome's genes are matched to them by orthology.
Only part of this genome's gene assignments is listed here.

## Reactions
* Ethanolamine <=> Acetaldehyde. Ethanolamine <=> Acetaldehyde + Ammonia (R00749, EC 4.3.1.7). Catalysed by ethanolamine ammonia-lyase small subunit: eutC (HYG77_26770).
* CDP-diacylglycerol => Phosphatidylglycerophosphate. CDP-diacylglycerol + sn-Glycerol 3-phosphate <=> CMP + Phosphatidylglycerophosphate (R01801, EC 2.7.8.5). Catalysed by CDP-diacylglycerol---glycerol-3-phosphate 3-phosphatidyltransferase: pgsA (HYG77_29490).

This pathway is Glycerophospholipid metabolism - Rhodococcus sp. ZPP.
KEGG pathway rhzp00564
Class: Metabolism > Lipid metabolism
